One subsystem of AGORA2 Klebsiella pneumoniae VAKPC309, a genome-scale metabolic model of Klebsiella pneumoniae VAKPC309, version 2.01: 15 reactions and 23 genes.
Reactions are grouped by the subsystem they have in other AGORA2 strains.

1. 4-amino-5-hydroxymethyl-2-methylpyrimidine synthetase
   5-amino-1-(5-phospho-D-ribosyl)imidazole + Water => 4-Amino-5-hydroxymethyl-2-methylpyrimidine + glycolaldehyde + 0.5 O2 + hydrogenphosphate  (cytoplasm)
   Genes: HK50_RS18390

2. hydroxymethylpyrimidine kinase (ATP), EC 2.7.1.49
   4-Amino-5-hydroxymethyl-2-methylpyrimidine + ATP => 4-Amino-2-methyl-5-phosphomethylpyrimidine + ADP + proton  (cytoplasm)
   Genes: HK50_RS00580

3. phosphomethylpyrimidine kinase, EC 2.7.4.7
   4-Amino-2-methyl-5-phosphomethylpyrimidine + ATP => 2-Methyl-4-amino-5-hydroxymethylpyrimidine diphosphate + ADP  (cytoplasm)
   Genes: 1284832.3.5213_18.peg

4. thiamine-phosphate diphosphorylase, EC 2.5.1.3
   2-Methyl-4-amino-5-hydroxymethylpyrimidine diphosphate + 4-Methyl-5-(2-phosphoethyl)-thiazole + proton => Diphosphate + Thiamin monophosphate  (cytoplasm)
   Genes: HK50_RS18385

5. Thiamin Phosphatase, EC 3.1.3.1, 3.1.3.100, 3.1.3.2
   Water + Thiamin monophosphate => hydrogenphosphate + Thiamin  (cytoplasm)
   Genes: WP_002911505.1

6. thiamine kinase, EC 2.7.1.89
   ATP + Thiamin => ADP + proton + Thiamin monophosphate  (cytoplasm)
   Genes: HK50_RS18695 or WP_004150819.1 or WP_004146797.1

7. thiamine-phosphate kinase, EC 2.7.4.16
   ATP + Thiamin monophosphate => ADP + Thiamine diphosphate  (cytoplasm)
   Genes: WP_002891357.1 or HK50_RS24025

8. Thiamine-phosphate diphosphorylase
   2-Methyl-4-amino-5-hydroxymethylpyrimidine diphosphate + 4-Methyl-5-[2-(phosphonooxy)ethyl]-1,3-thiazole-2-carboxylate + 2 proton <=> Carbon dioxide + Diphosphate + Thiamin monophosphate  (cytoplasm)
   Genes: 1284832.3.1644_5.peg

9. thiaminase, EC 3.5.99.2
   Water + Thiamin => 4-Amino-5-hydroxymethyl-2-methylpyrimidine + 4-Methyl-5-(2-hydroxyethyl)-thiazole + proton  (cytoplasm)
   Genes: WP_004151545.1 or HK50_RS13525 or WP_002894749.1

10. hydroxyethylthiazole kinase, EC 2.7.1.50
   4-Methyl-5-(2-hydroxyethyl)-thiazole + ATP => 4-Methyl-5-(2-phosphoethyl)-thiazole + ADP + proton  (cytoplasm)
   Genes: WP_004151131.1 or HK50_RS00575

11. 4-amino-2-methyl-5-phosphomethylpyrimidine synthetase
   5-amino-1-(5-phospho-D-ribosyl)imidazole + Water + Nicotinamide adenine dinucleotide => 4-Amino-2-methyl-5-phosphomethylpyrimidine + 2 Formate + 3 proton + Nicotinamide adenine dinucleotide - reduced  (cytoplasm)

12. 4-amino-2-methyl-5-phosphomethylpyrimidine synthetase
   5-amino-1-(5-phospho-D-ribosyl)imidazole + S-Adenosyl-L-methionine => 4-Amino-2-methyl-5-phosphomethylpyrimidine + carbon monoxide + 5-Deoxyadenosine + Formate + 2 proton + L-methionine  (cytoplasm)
   Genes: 1284832.3.1643_16.peg

13. tRNA uracil 4-sulfurtransferase
   Adenylyl-[ThiS protein] + S-sulfanylcysteine-[IscS protein] + Nicotinamide adenine dinucleotide phosphate - reduced <=> AMP + HS-[IscS protein] + Nicotinamide adenine dinucleotide phosphate + Thiocarboxy-[ThiS protein]  (cytoplasm)
   Genes: 1284832.3.516_15.peg

14. Thiazole synthase
   1-deoxy-D-xylulose 5-phosphate + Iminoglycine + Thiocarboxy-[ThiS protein] <=> 2-[(2R,5Z)-2-Carboxy-4-methylthiazol-5(2H)-ylidene]ethyl phosphate + 2 Water + proton + [ThiS protein]  (cytoplasm)
   Genes: 1284832.3.1647.peg

15. thiazole phosphate synthesis
   ATP + L-cysteine + 1-deoxy-D-xylulose 5-phosphate + L-tyrosine => 4-Hydroxy-benzyl alcohol + 4-Methyl-5-(2-phosphoethyl)-thiazole + L-alanine + AMP + Carbon dioxide + Water + proton + Diphosphate  (cytoplasm)
   Genes: unknown gene and HK50_RS18380 and (HK50_RS18375 or WP_002884183.1) and unknown genes and HK50_RS18370

Genes: HK50_RS18390, 1284832.3.1643_16.peg, 1284832.3.1647.peg, WP_004151131.1, HK50_RS00575, HK50_RS00580, 1284832.3.5213_18.peg, 1284832.3.516_15.peg, WP_002911505.1, HK50_RS18380, HK50_RS18375, WP_002884183.1, HK50_RS18370, HK50_RS18695, WP_004150819.1, WP_004146797.1, WP_004151545.1, HK50_RS13525, WP_002894749.1, WP_002891357.1, HK50_RS24025, HK50_RS18385, 1284832.3.1644_5.peg

Subsystem: Thiamine metabolism